Cardiolipin Biosynthesis CL(12:0/16:0/18:0/22:0) (SMP0265059)

Organism: Mus musculus
Category: Metabolite Pathway / Metabolic

Description
Cardiolipin (CL) is an important component of the inner mitochondrial membrane where it constitutes about 20% of the total lipid composition. It is essential for the optimal function of numerous enzymes that are involved in mitochondrial energy metabolism (Wikipedia). Cardiolipin biosynthesis occurs mainly in the mitochondria, but there also exists an alternative synthesis route for CDP-diacylglycerol that takes place in the endoplasmic reticulum. This second route may supplement this pathway. All membrane-localized enzymes are coloured dark green in the image. First, dihydroxyacetone phosphate (or glycerone phosphate) from glycolysis is used by the cytosolic enzyme glycerol-3-phosphate dehydrogenase [NAD(+)] to synthesize sn-glycerol 3-phosphate. Second, the mitochondrial outer membrane enzyme glycerol-3-phosphate acyltransferase esterifies an acyl-group to the sn-1 position of sn-glycerol 3-phosphate to form 1-acyl-sn-glycerol 3-phosphate (lysophosphatidic acid or LPA). Third, the enzyme 1-acyl-sn-glycerol-3-phosphate acyltransferase converts LPA into phosphatidic acid (PA or 1,2-diacyl-sn-glycerol 3-phosphate) by esterifying an acyl-group to the sn-2 position of the glycerol backbone. PA is then transferred to the inner mitochondrial membrane to continue cardiolipin synthesis. Fourth, magnesium-dependent phosphatidate cytidylyltransferase catalyzes the conversion of PA into CDP-diacylglycerol. Fifth, CDP-diacylglycerol--glycerol-3-phosphate 3-phosphatidyltransferase synthesizes phosphatidylglycerophosphate (PGP). Sixth, phosphatidylglycerophosphatase and protein-tyrosine phosphatase dephosphorylates PGP to form phosphatidylglycerol (PG). Last, cardiolipin synthase catalyzes the synthesis of cardiolipin by transferring a phosphatidyl group from a second CDP-diacylglycerol to PG. It requires a divalent metal cation cofactor.

References
PMID 3027100, PMID 3755721, PMID 3015943, PMID 1721057, PMID 16682971, PMID 16141072